One subsystem of AGORA2 Escherichia coli KTE20, a genome-scale metabolic model of Escherichia coli KTE20, version 2.01: 18 reactions and 34 genes.

- N-acetylneuraminate => N-acetyl-D-mannosamine + Pyruvate in the cytosol. N-Acetylneuraminate lyase (EC 4.1.3.3), encoded by (WP_001149834.1 or WE7_RS14370 or WP_000224714.1 or WE7_RS15880) or (WP_001149834.1 or WP_000224714.1 or WE7_RS15880 or WE7_RS14370).
- N-acetyl-D-mannosamine + ATP => N-acetyl-D-mannosamine 6-phosphate(2-) + ADP + H+ in the cytosol. N-Acetyl-D-Mannosamine Kinase (EC 2.7.1.60), encoded by WE7_RS14385 or WP_001521288.1 or WE7_RS15885 or WP_000209000.1.
- N-acetyl-D-mannosamine 6-phosphate(2-) <=> N-acetyl-D-glucosamine 6-phosphate(2-) in the cytosol. N-acetylmannosamine 6-phosphate epimerase (EC 5.1.3.9), encoded by WE7_RS14380.
- N-acetyl-D-glucosamine 6-phosphate(2-) <=> N-Acetyl-D-glucosamine 1-phosphate in the cytosol. Phosphoacetylglucosamine Mutase (EC 5.4.2.3), encoded by WP_001521456.1 or WP_000816471.1 or WE7_RS25440.
- N-Acetyl-D-glucosamine 1-phosphate + H+ + UTP => Diphosphate + UDP-N-acetyl-alpha-D-glucosamine(2-) in the cytosol. UDP-N-Acetylglucosamine Diphosphorylase (EC 2.7.7.23), encoded by 1169339.3.4913_5_4.peg.
- UDP-N-acetyl-alpha-D-glucosamine(2-) <=> UDP-N-acetyl-D-mannosamine in the cytosol. UDP-N-acetylglucosamine 2-epimerase (EC 5.1.3.14), encoded by WE7_RS11220 or WP_001306792.1.
- H2O + 2 NAD+ + UDP-N-acetyl-D-mannosamine => 3 H+ + 2 NADH + UDP-N-acetyl-D-mannosaminouronate in the cytosol. UDP-N-acetyl-D-mannosamine oxidoreductase (EC 1.1.1.336), encoded by WE7_RS11215 or WP_001521756.1.
- H2O + UDP-N-acetyl-alpha-D-glucosamine(2-) <=> N-acetyl-D-mannosamine + H+ + UDP in the cytosol. UDP-N-acetyl-D-glucosamine 2-epimerase (Hydrolysis) (EC 3.2.1.183, 5.1.3.14, 5.1.3.7), encoded by WE7_RS11220 or WP_001306792.1.
- N-acetyl-D-mannosamine + phosphate <=> N-acetyl-D-mannosamine 6-phosphate(2-) + H2O in the cytosol. N-Acetyl-D-mannosamine 6-phosphate hydrolase, encoded by WP_001336489.1.
- UDP-N-acetyl-alpha-D-glucosamine(2-) <=> UDP-N-acetyl-D-galactosamine(2-) in the cytosol. UDP-N-Acetylglucosamine 4-Epimerase (EC 5.1.3.7), encoded by WE7_RS07105 or (WE7_RS07105 or WP_001522632.1).
- (R)-3-Hydroxytetradecanoyl-[acyl-carrier protein] + UDP-N-acetyl-alpha-D-glucosamine(2-) <=> acyl carrier protein + UDP-3-O-(3-hydroxytetradecanoyl)-N-acetylglucosamine in the cytosol. UDP-N-acetylglucosamine acyltransferase (EC 2.3.1.129), encoded by WP_000565966.1 or WE7_RS24465.
- Phosphoenolpyruvate + UDP-N-acetyl-alpha-D-glucosamine(2-) <=> phosphate + UDP-N-acetyl-3-O-(1-carboxyvinyl)-D-glucosamine in the cytosol. UDP-N-acetylglucosamine 1-carboxyvinyltransferase (EC 2.5.1.7), encoded by WP_000357259.1 or WE7_RS14520.
- N-acetyl-D-glucosamine 6-phosphate(2-) + H2O => Acetate + D-Glucosamine 6-phosphate in the cytosol. N-Acetylglucosamine-6-Phosphate Deacetylase (EC 3.5.1.25), encoded by WE7_RS07540 or WP_000271154.1 or WP_001521383.1.
- D-Glucosamine 6-phosphate + H2O => D-Fructose 6-phosphate + Ammonium in the cytosol. Glucosamine-6-Phosphate Deaminase (EC 3.5.99.6), encoded by WP_001237072.1 or WP_001521386.1 or WE7_RS07535.
- D-Fructose 6-phosphate + L-glutamine => D-Glucosamine 6-phosphate + L-glutamate in the cytosol. Glutamine-Fructose-6-Phosphate Transaminase (EC 2.6.1.16), encoded by 1169339.3.4912.peg.
- N,N-diacetylchitobiose + H2O <=> 2 N-acetyl-D-glucosamine in the cytosol. Hexosaminidase (EC 3.2.1.52), encoded by WP_000529285.1.
- UDP-glucosamine <=> UDP-galactosamine in the cytosol. UDPglucosamine 4-epimerase, encoded by WE7_RS07105 or WP_001522632.1.
- ATP + D-Glucosamine => ADP + D-Glucosamine 6-phosphate + H+ in the cytosol. Hexokinase (D-Glucosamine:ATP) (EC 2.7.1.1, 2.7.1.8), encoded by WP_001520861.1 or WE7_RS20155.

Genes: WP_001521456.1, WP_000816471.1, WE7_RS25440, WP_001149834.1, WE7_RS14370, WP_000224714.1, WE7_RS15880, WE7_RS07540, WP_000271154.1, WP_001521383.1, WP_000529285.1, WE7_RS14380, WE7_RS14385, WP_001521288.1, WE7_RS15885, WP_000209000.1, WP_001336489.1, WE7_RS07105, WP_001522632.1, WP_001237072.1, WP_001521386.1, WE7_RS07535, 1169339.3.4912.peg, WP_001520861.1, WE7_RS20155, WE7_RS11215, WP_001521756.1, WE7_RS11220, WP_001306792.1, WP_000565966.1, WE7_RS24465, WP_000357259.1, WE7_RS14520, 1169339.3.4913_5_4.peg

Subsystem: Aminosugar metabolism